Phenylalanine, tyrosine and tryptophan biosynthesis in Paraglaciecola psychrophila 170
Subsystem of KBase model GCF_000347635.1, a genome-scale metabolic model of Paraglaciecola psychrophila 170. It holds 19 reactions and 17 genes.
The model file names no subsystems; reactions are grouped by the subsystem or pathway that their identifiers have in BiGG, VMH, KEGG or MetaCyc, so a group may be only a fragment of its pathway.

reaction | equation | compartment | EC | gene rule | PMID
ATP:shikimate 3-phosphotransferase | ATP + Shikimate ⇌ ADP + H+ + 3-phosphoshikimate | cytosol | 2.7.1.71 | C427_RS21275 | -
Phosphoenolpyruvate:3-phosphoshikimate 5-O-(1-carboxyvinyl)-transferase | Phosphoenolpyruvate + 3-phosphoshikimate ⇌ Phosphate + 5-O--1-Carboxyvinyl-3-phosphoshikimate | cytosol | 2.5.1.19 | C427_RS10440 | -
5-O-(1-Carboxyvinyl)-3-phosphoshikimate phosphate-lyase (chorismate-forming) | 5-O--1-Carboxyvinyl-3-phosphoshikimate → Phosphate + Chorismate | cytosol | 4.2.3.5 | C427_RS14810 | -
Chorismate pyruvate-lyase (amino-accepting) | L-Glutamine + Chorismate → Pyruvate + L-Glutamate + H+ + Anthranilate | cytosol | 4.1.3.27 | C427_RS16795 and C427_RS16790 | -
N-(5-Phospho-D-ribosyl)anthranilate:pyrophosphate phosphoribosyl-transferase | Anthranilate + PRPP → PPi + H+ + N-5-phosphoribosyl-anthranilate | cytosol | 2.4.2.18 | C427_RS16800 | -
N-(5-Phospho-beta-D-ribosyl)anthranilate ketol-isomerase | N-5-phosphoribosyl-anthranilate ⇌ 1-(2-carboxyphenylamino)-1-deoxyribulose 5-phosphate | cytosol | 5.3.1.24 | C427_RS16805 | -
1-(2-Carboxyphenylamino)-1-deoxy-D-ribulose-5-phosphate carboxy-lyase(cyclizing) | H+ + 1-(2-carboxyphenylamino)-1-deoxyribulose 5-phosphate → H2O + CO2 + Indoleglycerol phosphate | cytosol | 4.1.1.48 | C427_RS16805 | -
(1S,2R)-1-C-(indol-3-yl)glycerol 3-phosphate D-glyceraldehyde-3-phosphate-lyase | Indoleglycerol phosphate ⇌ Glyceraldehyde3-phosphate + indol | cytosol | 4.1.2.8, 4.2.1.20 | C427_RS16810 and C427_RS16815 | -
L-serine hydro-lyase (adding indole; L-tryptophan-forming) | L-Serine + indol → H2O + L-Tryptophan | cytosol | 4.2.1.122, 4.2.1.20 | C427_RS16810 and C427_RS16815 | -
chorismate pyruvate-lyase (amino-accepting; anthranilate-forming) | NH3 + Chorismate → H2O + Pyruvate + H+ + Anthranilate | cytosol | 4.1.3.27 | C427_RS16795 and C427_RS16790 | -
Chorismate pyruvatemutase | Chorismate → Prephenate | cytosol | 5.4.99.5 | - | -
Prephenate:NAD+ oxidoreductase(decarboxylating) | NAD + Prephenate → NADH + CO2 + p-hydroxyphenylpyruvate | cytosol | 1.3.1.12 | C427_RS09085 | -
Prephenate:NADP+ oxidoreductase(decarboxylating) | NADP + Prephenate → NADPH + CO2 + p-hydroxyphenylpyruvate | cytosol | 1.3.1.13 | C427_RS09085 | -
prephenate hydro-lyase (decarboxylating; phenylpyruvate-forming) | H+ + Prephenate → H2O + CO2 + Phenylpyruvate | cytosol | 4.2.1.51, 4.2.1.91 | C427_RS14010 | -
L-arogenate:2-oxoglutarate aminotransferase | Oxaloacetate + Pretyrosine ⇌ L-Aspartate + Prephenate | cytosol | 2.6.1.57, 2.6.1.78 | C427_RS04860 | -
Shikimate:NADP+ 3-oxidoreductase | NADP + Shikimate ⇌ NADPH + H+ + 3-Dehydroshikimate | cytosol | 1.1.1.25, 1.1.1.282 | C427_RS00130 | -
Phosphoenolpyruvate:D-erythrose-4-phosphate C-(1-carboxyvinyl)transferase (phosphate hydrolysing, 2-carboxy-2-oxoethyl-forming) | H2O + Phosphoenolpyruvate + D-Erythrose4-phosphate → Phosphate + DAHP | cytosol | 2.5.1.54, 4.1.2.15 | C427_RS13450 and C427_RS09080 | -
2-Dehydro-3-deoxy-D-arabino-heptonate 7-phosphate phosphate-lyase (cyclyzing) | DAHP → Phosphate + 5-Dehydroquinate | cytosol | 4.2.3.4 | C427_RS21280 | -
3-Dehydroquinate hydro-lyase | 5-Dehydroquinate → H2O + 3-Dehydroshikimate | cytosol | 4.2.1.10 | C427_RS00660 | -